AGORA2 Acinetobacter baumannii AB 1766 8: Fructose and mannose metabolism
Organism: Acinetobacter baumannii AB 1766 8
3 reactions and 4 genes.

reaction | equation | compartment | EC | gene rule | PMID
FBA2: D-Fructose 1-Phosphate D-Glyceraldehyde-3-Phosphate-Lyase | D-Fructose 1-phosphate ⇌ Dihydroxyacetone phosphate + D-Glyceraldehyde | cytosol | 4.1.2.13 | B747_RS0114870 | -
PMANM: Phosphomannomutase | D-Mannose 1-phosphate ⇌ D-Mannose 6-phosphate | cytosol | 5.4.2.8 | B747_RS0102180 or B747_RS0101930 | -
MAN6PI: Mannose-6-Phosphate Isomerase | D-Mannose 6-phosphate ⇌ D-Fructose 6-phosphate | cytosol | 5.3.1.8 | B747_RS0100880 | -

Genes: B747_RS0114870, B747_RS0100880, B747_RS0102180, B747_RS0101930